# Novobiocin biosynthesis - Acetobacter pasteurianus IFO 3283-22
KEGG pathway apq00401
Organism: Acetobacter pasteurianus IFO 3283-22 (Prokaryotes > Bacteria > Alphaproteobacteria > Acetobacter)
Derived from the reference map by orthology, which does not show that the pathway is active here.
Class: Metabolism > Biosynthesis of other secondary metabolites

Reactions:
L-Tyrosine <=> 3-(4-Hydroxyphenyl)pyruvate. L-Tyrosine + 2-Oxoglutarate <=> 3-(4-Hydroxyphenyl)pyruvate + L-Glutamate (R00734, EC 2.6.1.1, 2.6.1.9). Catalysed by aspartate aminotransferase: APA22_19530, APA22_19540, APA22_20750; histidinol-phosphate aminotransferase: APA22_23090.
Prephenate => 3-(4-Hydroxyphenyl)pyruvate. Prephenate + NAD+ <=> 3-(4-Hydroxyphenyl)pyruvate + CO2 + NADH + H+ (R01728, EC 1.3.1.12). Catalysed by cyclohexadieny/prephenate dehydrogenase: APA22_02020.
